SRR9275330.asm1 (Gibbons-Lab/2021_microbiome_course_data): Reactions with no subsystem
Organism: an organism or community that the file does not name
46 reactions and 30 genes.

1. Aryl alcohol dehydrogenase
   NADH + Phenylacetaldehyde <-> NAD+ + Phenylethyl alcohol  (cytosol)
   Genes: k141_36_51

2. Phosphoadenylyl selenate reductase  thioredoxin
   3'-Phosphoadenylylselenate + Reduced thioredoxin -> 2 H+ + Adenosine 3',5'-bisphosphate + Selenite + Oxidized thioredoxin  (cytosol)
   Genes: k141_17_14

3. Phosphomethylpyrimidine synthase
   5-amino-1-(5-phospho-D-ribosyl)imidazole + S-Adenosyl-L-methionine -> 4-Amino-2-methyl-5-phosphomethylpyrimidine + Carbon monoxide + 5'-Deoxyadenosine + Formate + H+ + L-Methionine  (cytosol)
   Genes: k141_25_17

4. 4-amino-5-hydroxymethyl-2-methylpyrimidine 5-phosphotransferase (ATP)
   4-Amino-2-methyl-5-phosphomethylpyrimidine + ATP -> 2-Methyl-4-amino-5-hydroxymethylpyrimidine diphosphate + ADP + H+  (cytosol)

5. Biomass reaction
   0.000223 10-Formyltetrahydrofolate + 0.513689 L-Alanine + 0.000223 S-Adenosyl-L-methionine + 0.295792 L-Arginine + 0.241055 L-Asparagine + 0.241055 L-Aspartate + 54.1248 ATP + 0.005205 Calcium + 0.005205 Chloride + 0.000576 CoA + 0.0001 Co2+ + 0.133508 CTP + 0.000709 Copper + 0.09158 L-Cysteine + 0.026166 DATP + 0.027017 DCTP + 0.027017 DGTP + 0.026166 DTTP + 0.000223 FAD + 0.006715 Fe2+ + 0.007808 Iron (Fe3+) + 0.26316 L-Glutamine + 0.26316 L-Glutamate + 0.612638 Glycine + 0.215096 GTP + 48.6015 H2O + 0.094738 L-Histidine + 0.290529 L-Isoleucine + 0.195193 Potassium + 0.450531 L-Leucine + 0.343161 L-Lysine + 0.153686 L-Methionine + 0.008675 Magnesium + 0.000223 5,10-Methylenetetrahydrofolate + 0.000691 Manganese + 0.0001 Menaquinol 8 + 0.001831 NAD+ + 0.000447 NADP+ + 0.185265 L-Phenylalanine + 0.221055 L-Proline + 0.000223 Pyridoxal 5'-phosphate + 0.000223 Riboflavin C17H20N4O6 + 0.215792 L-Serine + 0.004338 Sulfate + 0.000223 5,6,7,8-Tetrahydrofolate + 0.000223 Thiamine diphosphate + 0.253687 L-Threonine + 0.056843 L-Tryptophan + 0.137896 L-Tyrosine + 0.1 Undecaprenyl-diphospho-N-acetylmuramoyl-(N-acetylglucosamine)-L-ala-D-glu-meso-2,6-diaminopimeloyl-D-ala-D-ala + 0.144104 UTP + 0.423162 L-Valine + 0.000341 Zinc -> 53.95 ADP + 53.95 H+ + 53.9457 Phosphate + 0.773903 Diphosphate  (cytosol)

6. Phosphoribosylaminoimidazole carboxylase
   5-amino-1-(5-phospho-D-ribosyl)imidazole + ATP + CO2 + H2O -> 5-Carboxyamino-1-(5-phospho-D-ribosyl)imidazole + ADP + 2 H+ + Phosphate  (cytosol)
   Genes: k141_62_18

7. Phosphoribosylaminoimidazole carboxymutase
   5-Carboxyamino-1-(5-phospho-D-ribosyl)imidazole -> 5-amino-1-(5-phospho-D-ribosyl)imidazole-4-carboxylate  (cytosol)
   Genes: k141_62_17

8. Anthranilate synthase (NH3)
   Chorismate + Ammonia -> Anthranilate + H2O + Pyruvate  (cytosol)
   Genes: k141_12_15 and k141_60_34

9. Pyruvate acetaldehydetransferase (decarboxylating)
   2 H+ + Pyruvate + Thiamine diphosphate -> 2-(alpha-Hydroxyethyl)thiamine diphosphate + CO2  (cytosol)
   Genes: k141_30_39 and k141_30_40

10. 2-aceto-2-hydroxybutanoate synthase
   2-(alpha-Hydroxyethyl)thiamine diphosphate + 2-Oxobutanoate -> (S)-2-Aceto-2-hydroxybutanoate + H+ + Thiamine diphosphate  (cytosol)
   Genes: k141_30_39 and k141_30_40

11. PDC
   2-(alpha-Hydroxyethyl)thiamine diphosphate <-> Acetaldehyde + Thiamine diphosphate  (cytosol)

12. Acetolactate synthase
   2-(alpha-Hydroxyethyl)thiamine diphosphate + Pyruvate -> (S)-2-Acetolactate + H+ + Thiamine diphosphate  (cytosol)
   Genes: k141_30_39 and k141_30_40

13. L-asparaginase
   L-Asparagine + H2O -> L-Aspartate + H+ + Ammonia  (cytosol)
   Genes: k141_53_30

14. L-aspartate oxidase (deaminating; oxaloacetate)
   L-Aspartate + H2O + O2 -> Hydrogen peroxide + H+ + Ammonia + Oxaloacetate  (cytosol)
   Genes: k141_6_127

15. Creatinine amidohydrolase, EC 3.5.2.10
   Creatinine + H2O -> Creatine cytosol  (cytosol)
   Genes: k141_25_116
   MetaNetX MNXR96915

16. CTP synthase (NH3)
   ATP + Ammonia + UTP -> ADP + CTP + H+ + Phosphate  (cytosol)
   Genes: k141_58_101

17. Cysteine lyase (nadph)
   L-Cysteine + H+ + NADPH -> L-Alanine + Hydrogen sulfide + NADP+  (cytosol)
   Genes: k141_58_106
   MetaNetX MNXR97005

18. FGFT
   N2-Formyl-N1-(5-phospho-D-ribosyl)glycinamide + 2 H+ + 5,6,7,8-Tetrahydrofolate -> N1-(5-Phospho-D-ribosyl)glycinamide + H2O + 5,10-Methenyltetrahydrofolate  (cytosol)
   Genes: k141_62_44

19. Flavodoxin reductase (NADPH), EC 1.19.1.1
   Flavodoxin (oxidized) - obsolete + H+ + NADPH -> Flavodoxin (reduced) - obsolete + NADP+  (cytosol)
   KEGG R11485; MetaNetX MNXR99598

20. Aldose 1 epimerase
   D-Galactose <-> Alpha D galactose  (cytosol)

21. Galactokinase
   Alpha D galactose + ATP -> ADP + Alpha-D-Galactose 1-phosphate + H+  (cytosol)
   Genes: k141_17_29

22. Glutamine synthetase
   ATP + L-Glutamate + Ammonia -> ADP + L-Glutamine + Phosphate  (cytosol)
   Genes: k141_62_70

23. Glutamyl tRNA synthetase
   ATP + L-Glutamate + TRNA (Glu) -> AMP + L-Glutamyl-tRNA(Glu) + Diphosphate  (cytosol)
   Genes: k141_24_80

24. Glycine oxidase
   Glycine + H2O + O2 -> Glyoxylate + Hydrogen peroxide + H+ + Ammonia  (cytosol)
   Genes: k141_62_91

25. Glutaredoxin reductase, EC 1.8.4.2
   Glutaredoxin (oxidized) + 2 Reduced glutathione -> Glutaredoxin (reduced) + Oxidized glutathione  (cytosol)
   MetaNetX MNXR100431

26. Carboxylic acid dissociation
   H+ + Bicarbonate <-> Carbonic acid  (cytosol)
   Genes: none (spontaneous)
   MetaNetX MNXR138494

27. Histidinol dehydrogenase
   L-Histidinol + NAD+ -> 2 H+ + L-Histidinal + NADH  (cytosol)
   Genes: k141_6_210

28. Histidinal dehydrogenase
   H2O + L-Histidinal + NAD+ -> H+ + L-Histidine + NADH  (cytosol)
   Genes: k141_6_210

29. 2C-methyl-D-erythritol 2,4 cyclodiphosphate dehydratase (FRDX)
   2-C-methyl-D-erythritol 2,4-cyclodiphosphate + 2 Reduced ferredoxin + H+ -> 2 Oxidized ferredoxin + 1-hydroxy-2-methyl-2-(E)-butenyl 4-diphosphate + H2O  (cytosol)
   Genes: k141_25_34

30. NADH peroxidase, EC 1.11.1.1
   Hydrogen peroxide + H+ + NADH -> 2 H2O + NAD+  (cytosol)
   Genes: k141_34_12 or k141_49_18 or (k141_34_12 and k141_34_13)
   Rhea 18509, 18510; KEGG R00090; MetaNetX MNXR101879

31. NADH oxidase, EC 1.6.3.1, 1.6.3.3
   H+ + NADH + O2 -> Hydrogen peroxide + NAD+  (cytosol)
   Genes: k141_49_18
   Rhea 11264, 11265; KEGG R07171; MetaNetX MNXR102010

32. Prenyl transferase
   Farnesyl diphosphate + 4 Isopentenyl diphosphate -> All-trans-Heptaprenyl diphosphate + 4 Diphosphate  (cytosol)
   Genes: k141_6_77

33. L-threonine deaminase
   L-Threonine -> 2-Oxobutanoate + H+ + Ammonia  (cytosol)
   Genes: k141_33_2

34. Tryptophan synthase
   C'-(3-Indolyl)-glycerol 3-phosphate -> Glyceraldehyde 3-phosphate + Indole  (cytosol)
   Genes: k141_43_91 and k141_43_92

35. Tryptophan synthase
   Indole + L-Serine <-> H2O + L-Tryptophan  (cytosol)
   Genes: k141_43_91 and k141_43_92

36. Aromatic amino acid aminotransferase phenylalanine
   Indolepyruvate + L-Phenylalanine <-> Phenylpyruvate + L-Tryptophan  (cytosol)
   Genes: k141_21_13

37. Aromatic amino acid aminotransferase phenylalanine
   4-Methyl-2-oxopentanoate + L-Phenylalanine <-> L-Leucine + Phenylpyruvate  (cytosol)
   Genes: k141_21_13

38. Aromatic amino acid aminotransferase tryptophan
   4-Methyl-2-oxopentanoate + L-Tryptophan <-> Indolepyruvate + L-Leucine  (cytosol)
   Genes: k141_21_13

39. Aromatic amino acid aminotransferase tryptophan
   (S)-3-Methyl-2-oxopentanoate + L-Tryptophan <-> L-Isoleucine + Indolepyruvate  (cytosol)
   Genes: k141_21_13

40. Aromatic amino acid aminotransferase phenylalanine
   (S)-3-Methyl-2-oxopentanoate + L-Phenylalanine <-> L-Isoleucine + Phenylpyruvate  (cytosol)
   Genes: k141_21_13

41. Aromatic amino acid aminotransferase tyrosine
   (S)-3-Methyl-2-oxopentanoate + L-Tyrosine <-> 3-(4-Hydroxyphenyl)pyruvate + L-Isoleucine  (cytosol)
   Genes: k141_21_13

42. Aromatic amino acid aminotransferase tyrosine
   4-Methyl-2-oxopentanoate + L-Tyrosine <-> 3-(4-Hydroxyphenyl)pyruvate + L-Leucine  (cytosol)
   Genes: k141_21_13

43. Aromatic amino acid aminotransferase tyrosine
   Phenylpyruvate + L-Tyrosine <-> 3-(4-Hydroxyphenyl)pyruvate + L-Phenylalanine  (cytosol)
   Genes: k141_21_13

44. Aromatic amino acid aminotransferase tyrosine
   Indolepyruvate + L-Tyrosine <-> 3-(4-Hydroxyphenyl)pyruvate + L-Tryptophan  (cytosol)
   Genes: k141_21_13

45. L-phenylalanine oxidoreductase (decarboxylating)
   O2 + L-Phenylalanine -> CO2 + H2O + 2 Phenylacetamide  (cytosol)

46. Amidase
   H2O + 2 Phenylacetamide -> H+ + Ammonia + Phenylacetic acid  (cytosol)
   Genes: k141_30_152